Cardiolipin Biosynthesis CL(8:0/14:0/17:0/i-18:0) (SMP0674276)

Organism: Rattus norvegicus
Category: Metabolite Pathway / Metabolic
Propagated by homology from SMP0230221

Description
Cardiolipin (CL) is an important component of the inner mitochondrial membrane where it constitutes about 20% of the total lipid composition. It is essential for the optimal function of numerous enzymes that are involved in mitochondrial energy metabolism (Wikipedia). Cardiolipin biosynthesis occurs mainly in the mitochondria, but there also exists an alternative synthesis route for CDP-diacylglycerol that takes place in the endoplasmic reticulum. This second route may supplement this pathway. All membrane-localized enzymes are coloured dark green in the image. First, dihydroxyacetone phosphate (or glycerone phosphate) from glycolysis is used by the cytosolic enzyme glycerol-3-phosphate dehydrogenase [NAD(+)] to synthesize sn-glycerol 3-phosphate. Second, the mitochondrial outer membrane enzyme glycerol-3-phosphate acyltransferase esterifies an acyl-group to the sn-1 position of sn-glycerol 3-phosphate to form 1-acyl-sn-glycerol 3-phosphate (lysophosphatidic acid or LPA). Third, the enzyme 1-acyl-sn-glycerol-3-phosphate acyltransferase converts LPA into phosphatidic acid (PA or 1,2-diacyl-sn-glycerol 3-phosphate) by esterifying an acyl-group to the sn-2 position of the glycerol backbone. PA is then transferred to the inner mitochondrial membrane to continue cardiolipin synthesis. Fourth, magnesium-dependent phosphatidate cytidylyltransferase catalyzes the conversion of PA into CDP-diacylglycerol. Fifth, CDP-diacylglycerol--glycerol-3-phosphate 3-phosphatidyltransferase synthesizes phosphatidylglycerophosphate (PGP). Sixth, phosphatidylglycerophosphatase and protein-tyrosine phosphatase dephosphorylates PGP to form phosphatidylglycerol (PG). Last, cardiolipin synthase catalyzes the synthesis of cardiolipin by transferring a phosphatidyl group from a second CDP-diacylglycerol to PG. It requires a divalent metal cation cofactor.

References
PMID 15057822, PMID 22673903, PMID 15489334, PMID 15632090